# Cardiolipin Biosynthesis CL(i-12:0/i-14:0/i-13:0/a-17:0) (SMP0051838, PW052746)

Organism: Homo sapiens
Category: Disease

## Description
Cardiolipin (CL) is an important component of the inner mitochondrial membrane where it constitutes about 20% of the total lipid composition. It is essential for the optimal function of numerous enzymes that are involved in mitochondrial energy metabolism. (Wikipedia) Cardiolipin biosynthesis occurs mainly in the mitochondria, but there also exists an alternative synthesis route for CDP-diacylglycerol that takes place in the endoplasmic reticulum. This second route may supplement this pathway. All membrane-localized enzymes are coloured dark green in the image. First, dihydroxyacetone phosphate (or glycerone phosphate) from glycolysis is used by the cytosolic enzyme glycerol-3-phosphate dehydrogenase [NAD(+)] to synthesize sn-glycerol 3-phosphate. Second, the mitochondrial outer membrane enzyme glycerol-3-phosphate acyltransferase esterifies an acyl-group to the sn-1 position of sn-glycerol 3-phosphate to form 1-acyl-sn-glycerol 3-phosphate (lysophosphatidic acid or LPA). Third, the enzyme 1-acyl-sn-glycerol-3-phosphate acyltransferase converts LPA into phosphatidic acid (PA or 1,2-diacyl-sn-glycerol 3-phosphate) by esterifying an acyl-group to the sn-2 position of the glycerol backbone. PA is then transferred to the inner mitochondrial membrane to continue cardiolipin synthesis. Fourth, magnesium-dependent phosphatidate cytidylyltransferase catalyzes the conversion of PA into CDP-diacylglycerol. Fifth, CDP-diacylglycerol--glycerol-3-phosphate 3-phosphatidyltransferase synthesizes phosphatidylglycerophosphate (PGP). Sixth, phosphatidylglycerophosphatase and protein-tyrosine phosphatase dephosphorylates PGP to form phosphatidylglycerol (PG). Last, cardiolipin synthase catalyzes the synthesis of cardiolipin by transferring a phosphatidyl group from a second CDP-diacylglycerol to PG. It requires a divalent metal cation cofactor. Newly synthesized cardiolipins undergo remodeling, a process carried out by the enzyme tafazzin. A mutated tafazzin gene disrupts this post-synthetic remodeling and causes Barth syndrome (BTHS), an X-linked human disease (PMID: 16973164). BTHS patients seem to lack acyl specificity and consequently, many potential cardiolipin species can exist (PMID: 16226238).

## Steps
1. NADH + Dihydroxyacetone phosphate + Hydrogen Ion => NAD + Glycerol 3-phosphate; catalysed by Glycerol-3-phosphate dehydrogenase [NAD(+)], cytoplasmic (GPD1)
2. Isododecanoyl-CoA + Glycerol 3-phosphate => Coenzyme A + LPA(i-12:0/0:0); catalysed by Glycerol-3-phosphate acyltransferase 1, mitochondrial (GPAM)
3. LPA(i-12:0/0:0) + Isotetradecanoyl-CoA => Coenzyme A + PA(i-12:0/i-14:0); catalysed by 1-acyl-sn-glycerol-3-phosphate acyltransferase epsilon (AGPAT5)
4. PA(i-12:0/i-14:0) + Cytidine triphosphate => Pyrophosphate + CDP-DG(i-12:0/i-14:0); catalysed by Phosphatidate cytidylyltransferase 2 (CDS2); EC 2.7.7.41
5. Glycerol 3-phosphate + CDP-DG(i-12:0/i-14:0) => Cytidine monophosphate + PGP(i-12:0/i-14:0); catalysed by CDP-diacylglycerol--glycerol-3-phosphate 3-phosphatidyltransferase, mitochondrial (PGS1); EC 2.7.8.5
6. PGP(i-12:0/i-14:0) + Water => PG(i-12:0/i-14:0) + Phosphate; catalysed by Phosphatidylglycerophosphatase and protein-tyrosine phosphatase 1 (PTPMT1)
7. PG(i-12:0/i-14:0) + CDP-DG(i-13:0/a-17:0) => Cytidine monophosphate + CL(i-12:0/i-14:0/i-13:0/a-17:0); catalysed by Cardiolipin synthase (CRLS1)

## Linked pathways
Glycolysis via Dihydroxyacetone phosphate

## Proteins
Phosphatidate cytidylyltransferase 2 (CDS2, O95674); Cardiolipin synthase (CRLS1, Q9UJA2); CDP-diacylglycerol--glycerol-3-phosphate 3-phosphatidyltransferase, mitochondrial (PGS1, Q32NB8); Glycerol-3-phosphate acyltransferase 1, mitochondrial (GPAM, Q9HCL2); Glycerol-3-phosphate dehydrogenase [NAD(+)], cytoplasmic (GPD1, P21695); Phosphatidylglycerophosphatase and protein-tyrosine phosphatase 1 (PTPMT1, Q8WUK0); 1-acyl-sn-glycerol-3-phosphate acyltransferase epsilon (AGPAT5, Q9NUQ2)

## Metabolites
CDP-DG(i-12:0/i-14:0); CDP-DG(i-13:0/a-17:0); CL(i-12:0/i-14:0/i-13:0/a-17:0); Coenzyme A; Cytidine monophosphate; Cytidine triphosphate; Dihydroxyacetone phosphate; Glycerol 3-phosphate; Hydrogen Ion; Isododecanoyl-CoA; Isotetradecanoyl-CoA; LPA(i-12:0/0:0); NAD; NADH; PA(i-12:0/i-14:0); PG(i-12:0/i-14:0); PGP(i-12:0/i-14:0); Phosphate; Pyrophosphate; Water

## References
PMID 16678169, PMID 21173190, PMID 22409430, PMID 18238778, PMID 16460752, PMID 24549054, PMID 7772607, PMID 14702039, PMID 17974005